SRR22360833_bin.13 (ParkinsonLab/Chicken_microbiome): Entner-Doudoroff pathway III (semi-phosphorylative)
Organism: an organism or community that the file does not name
10 reactions and 2 genes.

1. ATP:pyruvate 2-O-phosphotransferase (rxn00148_c0), EC 2.7.1.40
   ADP + H+ + Phosphoenolpyruvate => ATP + Pyruvate  (cytosol)
   Genes: k141_195778_1916_3643

2. GTP:pyruvate 2-O-phosphotransferase (rxn00304_c0), EC 2.7.1.40
   H+ + Phosphoenolpyruvate + GDP => Pyruvate + GTP  (cytosol)
   Genes: k141_195778_1916_3643

3. CTP:pyruvate 2-O-phosphotransferase (rxn00411_c0), EC 2.7.1.40
   H+ + Phosphoenolpyruvate + CDP => Pyruvate + CTP  (cytosol)
   Genes: k141_195778_1916_3643

4. UTP:pyruvate 2-O-phosphotransferase (rxn00460_c0), EC 2.7.1.40
   H+ + UDP + Phosphoenolpyruvate => Pyruvate + UTP  (cytosol)
   Genes: k141_195778_1916_3643

5. ITP:pyruvate 2-O-phosphotransferase (rxn00517_c0), EC 2.7.1.40
   H+ + Phosphoenolpyruvate + IDP => Pyruvate + ITP  (cytosol)
   Genes: k141_195778_1916_3643

6. dATP:pyruvate 2-O-phosphotransferase (rxn00840_c0), EC 2.7.1.40
   H+ + Phosphoenolpyruvate + dADP => Pyruvate + dATP  (cytosol)
   Genes: k141_195778_1916_3643

7. ATP:2-dehydro-3-deoxy-D-gluconate 6-phosphotransferase (rxn01123_c0), EC 2.7.1.178, 2.7.1.45
   ATP + 2-keto-3-deoxygluconate => ADP + H+ + 2-Keto-3-deoxy-6-phosphogluconate  (cytosol)
   Genes: k141_203956_2498_1590

8. dGTP:pyruvate 2-O-phosphotransferase (rxn01354_c0), EC 2.7.1.40
   H+ + Phosphoenolpyruvate + dGDP => Pyruvate + dGTP  (cytosol)
   Genes: k141_195778_1916_3643

9. NTP:pyruvate O2-phosphotransferase (rxn01667_c0), EC 2.7.1.40
   H+ + Phosphoenolpyruvate + NDP => Pyruvate + NTP  (cytosol)
   Genes: k141_195778_1916_3643

10. ATP:2-dehydro-3-deoxy-D-gluconate 6-phosphotransferase (rxn15220_c0), EC 2.7.1.178, 2.7.1.45
   ATP + 2-keto-3-deoxygluconate => ADP + H+ + 2-Dehydro-3-deoxy-D-galactonate 6-phosphate  (cytosol)
   Genes: k141_203956_2498_1590